iCZ946 (ecunha1996/model_analysis): Urea cycle and metabolism of amino groups
Organism: an organism or community that the file does not name
10 reactions and 7 genes.

- ATP + L-Glutamate -> ADP + L-Glutamate 5-phosphate in the cytoplasm. glutamate 5-kinase (EC 2.7.2.11), encoded by genemark_Scaffold_134-abinit-gene-0.47.
- Carbamoyl phosphate + L-Ornithine -> L-Citrulline + Phosphate in the cytoplasm. ornithine carbamoyltransferase (EC 2.1.3.3), encoded by maker_Scaffold_93-augustus-gene-0.49.
- L-Aspartate + ATP + L-Citrulline -> AMP + N(omega)-(L-Arginino)succinate + 2 H+ + Diphosphate in the cytoplasm. argininosuccinate synthase (EC 6.3.4.5), encoded by maker_Scaffold_969-augustus-gene-0.37.
- N(omega)-(L-Arginino)succinate -> L-Arginine + Fumarate in the cytoplasm. argininosuccinate lyase (EC 4.3.2.1), encoded by maker_Scaffold_690-augustus-gene-0.44.
- Carbamoyl phosphate + L-Ornithine <-> L-Citrulline + Phosphate in the chloroplast. ornithine carbamoyltransferase, chloroplast (EC 2.1.3.3), encoded by maker_Scaffold_93-augustus-gene-0.49.
- Carbamoyl phosphate + L-Ornithine <-> L-Citrulline + Phosphate in the mitochondrion. ornithine carbamoyltransferase, mitochondrial (EC 2.1.3.3), encoded by maker_Scaffold_93-augustus-gene-0.49.
- S-Adenosyl-L-methionine + H+ -> S-Adenosylmethioninamine + CO2 in the cytoplasm. S-adenosyl-L-methionine carboxy-lyase (EC 4.1.1.50), encoded by maker_Scaffold_76-augustus-gene-0.263.
- S-Adenosylmethioninamine + Putrescine -> 5-Methylthioadenosine + H+ + Spermidine in the cytoplasm. S-adenosylmethioninamine:putrescine 3-aminopropyltransferase (EC 2.5.1.16), encoded by maker_Scaffold_369-snap-gene-0.129.
- 5-Methylthioadenosine + H2O -> 5-Methylthio-D-ribose + Adenine in the cytoplasm. methylthioadenosine nucleosidase - adenosylhomocysteine nucleosidase (EC 3.2.2.9, 3.2.2.16), encoded by maker_Scaffold_64-augustus-gene-0.273.
- S-Adenosylmethioninamine + Putrescine -> 5-Methylthioadenosine + H+ + Spermidine in the mitochondrion. S-adenosylmethioninamine:putrescine 3-aminopropyltransferase, mitochondria (EC 2.5.1.16), encoded by maker_Scaffold_369-snap-gene-0.129.

Genes: maker_Scaffold_690-augustus-gene-0.44, maker_Scaffold_969-augustus-gene-0.37, genemark_Scaffold_134-abinit-gene-0.47, maker_Scaffold_93-augustus-gene-0.49, maker_Scaffold_76-augustus-gene-0.263, maker_Scaffold_369-snap-gene-0.129, maker_Scaffold_64-augustus-gene-0.273